Biosynthesis of amino acids - Mycobacterium avium subsp. paratuberculosis MAP4
KEGG pathway mao01230
Organism: Mycobacterium avium subsp. paratuberculosis MAP4 (Prokaryotes > Bacteria > Actinomycetota > Mycobacterium)
Derived from the reference map by orthology, which does not show that the pathway is active here.
Only part of this genome's gene assignments is listed here.
Class: Pathway map

## Valine/isoleucine biosynthesis, pyruvate => valine / 2-oxobutanoate => isoleucine (module M00019, complete in this genome)
(1) Pyruvate => (S)-2-Acetolactate. (S)-2-Acetolactate + CO2 <=> 2 Pyruvate (R00226, EC 2.2.1.6). Catalysed by acetolactate synthase I/II/III large subunit: MAP4_0264, MAP4_0762, MAP4_0802, MAP4_1956, MAP4_4333; acetolactate synthase I/III small subunit: MAP4_0763.
(2) (S)-2-Acetolactate <=> 3-Hydroxy-3-methyl-2-oxobutanoic acid (R05071, EC 1.1.1.86). Catalysed by ketol-acid reductoisomerase: MAP4_0764.
(3) 3-Hydroxy-3-methyl-2-oxobutanoic acid => (R)-2,3-Dihydroxy-3-methylbutanoate. (R)-2,3-Dihydroxy-3-methylbutanoate + NADP+ <=> 3-Hydroxy-3-methyl-2-oxobutanoic acid + NADPH + H+ (R04440, EC 1.1.1.86). Catalysed by ketol-acid reductoisomerase: MAP4_0764.
- Alternative to steps 2-3: (S)-2-Acetolactate => (R)-2,3-Dihydroxy-3-methylbutanoate. (R)-2,3-Dihydroxy-3-methylbutanoate + NADP+ <=> (S)-2-Acetolactate + NADPH + H+ (R04439, EC 1.1.1.86). Catalysed by ketol-acid reductoisomerase: MAP4_0764.
(4) (R)-2,3-Dihydroxy-3-methylbutanoate => 3-Methyl-2-oxobutanoic acid. (R)-2,3-Dihydroxy-3-methylbutanoate <=> 3-Methyl-2-oxobutanoic acid + H2O (R04441, EC 4.2.1.9). Catalysed by dihydroxy-acid dehydratase: MAP4_0143.
(5) 3-Methyl-2-oxobutanoic acid <=> L-Valine. L-Valine + 2-Oxoglutarate <=> 3-Methyl-2-oxobutanoic acid + L-Glutamate (R01214, EC 2.6.1.42). Catalysed by branched-chain amino acid aminotransferase: MAP4_1878.
(6) New starting compound: 2-Oxobutanoate => (S)-2-Aceto-2-hydroxybutanoate. Pyruvate + 2-Oxobutanoate <=> (S)-2-Aceto-2-hydroxybutanoate + CO2 (R08648, EC 2.2.1.6). Catalysed by acetolactate synthase I/II/III large subunit: MAP4_0264, MAP4_0762, MAP4_0802, MAP4_1956, MAP4_4333; acetolactate synthase I/III small subunit: MAP4_0763.
(7) (S)-2-Aceto-2-hydroxybutanoate <=> (R)-3-Hydroxy-3-methyl-2-oxopentanoate (R05069, EC 1.1.1.86). Catalysed by ketol-acid reductoisomerase: MAP4_0764.
(8) (R)-3-Hydroxy-3-methyl-2-oxopentanoate => (R)-2,3-Dihydroxy-3-methylpentanoate. (R)-2,3-Dihydroxy-3-methylpentanoate + NADP+ <=> (R)-3-Hydroxy-3-methyl-2-oxopentanoate + NADPH + H+ (R05068, EC 1.1.1.86). Catalysed by ketol-acid reductoisomerase: MAP4_0764.
(9) (R)-2,3-Dihydroxy-3-methylpentanoate => (S)-3-Methyl-2-oxopentanoic acid. (R)-2,3-Dihydroxy-3-methylpentanoate <=> (S)-3-Methyl-2-oxopentanoic acid + H2O (R05070, EC 4.2.1.9). Catalysed by dihydroxy-acid dehydratase: MAP4_0143.
(10) (S)-3-Methyl-2-oxopentanoic acid <=> L-Isoleucine. L-Isoleucine + 2-Oxoglutarate <=> (S)-3-Methyl-2-oxopentanoic acid + L-Glutamate (R02199, EC 2.6.1.42). Catalysed by branched-chain amino acid aminotransferase: MAP4_1878.

## Lysine biosynthesis, succinyl-DAP pathway, aspartate => lysine (module M00016, complete in this genome)
(1) L-Aspartate => 4-Phospho-L-aspartate. ATP + L-Aspartate <=> ADP + 4-Phospho-L-aspartate (R00480, EC 2.7.2.4). Catalysed by aspartate kinase: MAP4_3559.
(2) 4-Phospho-L-aspartate => L-Aspartate 4-semialdehyde. L-Aspartate 4-semialdehyde + Orthophosphate + NADP+ <=> 4-Phospho-L-aspartate + NADPH + H+ (R02291, EC 1.2.1.11). Catalysed by aspartate-semialdehyde dehydrogenase: MAP4_3560.
(3) L-Aspartate 4-semialdehyde => (2S,4S)-4-Hydroxy-2,3,4,5-tetrahydrodipicolinate. L-Aspartate 4-semialdehyde + Pyruvate <=> (2S,4S)-4-Hydroxy-2,3,4,5-tetrahydrodipicolinate + H2O (R10147, EC 4.3.3.7). Catalysed by 4-hydroxy-tetrahydrodipicolinate synthase: MAP4_0944, MAP4_1431, MAP4_2797.
(4) (2S,4S)-4-Hydroxy-2,3,4,5-tetrahydrodipicolinate => 2,3,4,5-Tetrahydrodipicolinate. 2,3,4,5-Tetrahydrodipicolinate + NAD+ + H2O <=> (2S,4S)-4-Hydroxy-2,3,4,5-tetrahydrodipicolinate + NADH + H+ (R04198, EC 1.17.1.8). Catalysed by 4-hydroxy-tetrahydrodipicolinate reductase: MAP4_0926, MAP4_0929. Alternatively: 2,3,4,5-Tetrahydrodipicolinate + NADP+ + H2O <=> (2S,4S)-4-Hydroxy-2,3,4,5-tetrahydrodipicolinate + NADPH + H+ (R04199, EC 1.17.1.8). Catalysed by 4-hydroxy-tetrahydrodipicolinate reductase: MAP4_0926, MAP4_0929.
(5) 2,3,4,5-Tetrahydrodipicolinate => N-Succinyl-2-L-amino-6-oxoheptanedioate. Succinyl-CoA + 2,3,4,5-Tetrahydrodipicolinate + H2O <=> CoA + N-Succinyl-2-L-amino-6-oxoheptanedioate (R04365, EC 2.3.1.117). Catalysed by 2,3,4,5-tetrahydropyridine-2,6-dicarboxylate N-succinyltransferase: MAP4_1241.
(6) N-Succinyl-2-L-amino-6-oxoheptanedioate => N-Succinyl-LL-2,6-diaminoheptanedioate. N-Succinyl-LL-2,6-diaminoheptanedioate + 2-Oxoglutarate <=> N-Succinyl-2-L-amino-6-oxoheptanedioate + L-Glutamate (R04475, EC 2.6.1.17). Catalysed by acetylornithine/N-succinyldiaminopimelate aminotransferase: MAP4_2481; N-succinyldiaminopimelate aminotransferase: MAP4_3071.
(7) N-Succinyl-LL-2,6-diaminoheptanedioate => LL-2,6-Diaminoheptanedioate. N-Succinyl-LL-2,6-diaminoheptanedioate + H2O <=> Succinate + LL-2,6-Diaminoheptanedioate (R02734, EC 3.5.1.18). Catalysed by succinyl-diaminopimelate desuccinylase: MAP4_1245.
(8) LL-2,6-Diaminoheptanedioate <=> meso-2,6-Diaminoheptanedioate (R02735, EC 5.1.1.7). Catalysed by diaminopimelate epimerase: MAP4_0969.
(9) meso-2,6-Diaminoheptanedioate => L-Lysine. meso-2,6-Diaminoheptanedioate <=> L-Lysine + CO2 (R00451, EC 4.1.1.20). Catalysed by diaminopimelate decarboxylase: MAP4_1354, MAP4_2873.

## Methionine biosynthesis, aspartate => homoserine => methionine (module M00017, complete in this genome)
(1) L-Aspartate => 4-Phospho-L-aspartate. Reaction R00480 (MAP4_3559), as in step 1 of module M00016.
(2) 4-Phospho-L-aspartate => L-Aspartate 4-semialdehyde. Reaction R02291 (MAP4_3560), as in step 2 of module M00016.
(3) L-Aspartate 4-semialdehyde => L-Homoserine. L-Homoserine + NAD+ <=> L-Aspartate 4-semialdehyde + NADH + H+ (R01773, EC 1.1.1.3). Catalysed by homoserine dehydrogenase: MAP4_1355. Alternatively: L-Homoserine + NADP+ <=> L-Aspartate 4-semialdehyde + NADPH + H+ (R01775, EC 1.1.1.3). Catalysed by homoserine dehydrogenase: MAP4_1355.
(4) L-Homoserine => O-Succinyl-L-homoserine. Succinyl-CoA + L-Homoserine <=> CoA + O-Succinyl-L-homoserine (R01777, EC 2.3.1.46). Catalysed by homoserine O-acetyltransferase/O-succinyltransferase: MAP4_0319.
(5) O-Succinyl-L-homoserine => L-Cystathionine. O-Succinyl-L-homoserine + L-Cysteine <=> L-Cystathionine + Succinate (R03260, EC 2.5.1.48). Catalysed by cystathionine gamma-synthase: MAP4_2831.
(6) From the product of step 3: L-Homoserine => O-Phospho-L-homoserine. ATP + L-Homoserine <=> ADP + O-Phospho-L-homoserine (R01771, EC 2.7.1.39). Catalysed by homoserine kinase: MAP4_1357.
(7) O-Phospho-L-homoserine => L-Cystathionine. Reaction R13363.
(8) L-Cystathionine => L-Homocysteine. L-Cystathionine + H2O <=> L-Homocysteine + Ammonia + Pyruvate (R01286, EC 4.4.1.13). Catalysed by cysteine-S-conjugate beta-lyase: MAP4_1769.
(9) L-Homocysteine => L-Methionine. 5-Methyltetrahydrofolate + L-Homocysteine <=> Tetrahydrofolate + L-Methionine (R00946, EC 2.1.1.13). Catalysed by 5-methyltetrahydrofolate--homocysteine methyltransferase: MAP4_1969. Alternatively: 5-Methyltetrahydropteroyltri-L-glutamate + L-Homocysteine <=> Tetrahydropteroyltri-L-glutamate + L-Methionine (R04405, EC 2.1.1.14). Catalysed by 5-methyltetrahydropteroyltriglutamate--homocysteine methyltransferase: MAP4_1156.

## Histidine biosynthesis, PRPP => histidine (module M00026, complete in this genome)
(1) 5-Phospho-alpha-D-ribose 1-diphosphate => 1-(5-Phospho-D-ribosyl)-ATP. 1-(5-Phospho-D-ribosyl)-ATP + Diphosphate <=> ATP + 5-Phospho-alpha-D-ribose 1-diphosphate (R01071, EC 2.4.2.17). Catalysed by ATP phosphoribosyltransferase: MAP4_1982.
(2) 1-(5-Phospho-D-ribosyl)-ATP => Phosphoribosyl-AMP. 1-(5-Phospho-D-ribosyl)-ATP + H2O <=> Phosphoribosyl-AMP + Diphosphate (R04035, EC 3.6.1.31). Catalysed by phosphoribosyl-ATP pyrophosphohydrolase: MAP4_1981.
(3) Phosphoribosyl-AMP => 5-(5-Phospho-D-ribosylaminoformimino)-1-(5-phosphoribosyl)-imidazole-4-carboxamide. Phosphoribosyl-AMP + H2O <=> 5-(5-Phospho-D-ribosylaminoformimino)-1-(5-phosphoribosyl)-imidazole-4-carboxamide (R04037, EC 3.5.4.19). Catalysed by phosphoribosyl-AMP cyclohydrolase: MAP4_2548.
(4) 5-(5-Phospho-D-ribosylaminoformimino)-1-(5-phosphoribosyl)-imidazole-4-carboxamide <=> N-(5'-Phospho-D-1'-ribulosylformimino)-5-amino-1-(5''-phospho-D-ribosyl)-4-imidazolecarboxamide (R04640, EC 5.3.1.16). Catalysed by phosphoribosyl isomerase A: MAP4_2551.
(5) N-(5'-Phospho-D-1'-ribulosylformimino)-5-amino-1-(5''-phospho-D-ribosyl)-4-imidazolecarboxamide => D-erythro-1-(Imidazol-4-yl)glycerol 3-phosphate. N-(5'-Phospho-D-1'-ribulosylformimino)-5-amino-1-(5''-phospho-D-ribosyl)-4-imidazolecarboxamide + L-Glutamine <=> D-erythro-1-(Imidazol-4-yl)glycerol 3-phosphate + 1-(5'-Phosphoribosyl)-5-amino-4-imidazolecarboxamide + L-Glutamate (R04558, EC 4.3.2.10). Catalysed by imidazole glycerol-phosphate synthase subunit HisF: MAP4_2549; imidazole glycerol-phosphate synthase subunit HisH: MAP4_2552.
(6) D-erythro-1-(Imidazol-4-yl)glycerol 3-phosphate => 3-(Imidazol-4-yl)-2-oxopropyl phosphate. D-erythro-1-(Imidazol-4-yl)glycerol 3-phosphate <=> 3-(Imidazol-4-yl)-2-oxopropyl phosphate + H2O (R03457, EC 4.2.1.19). Catalysed by imidazoleglycerol-phosphate dehydratase: MAP4_2553.
(7) 3-(Imidazol-4-yl)-2-oxopropyl phosphate => L-Histidinol phosphate. L-Histidinol phosphate + 2-Oxoglutarate <=> 3-(Imidazol-4-yl)-2-oxopropyl phosphate + L-Glutamate (R03243, EC 2.6.1.9). Catalysed by histidinol-phosphate aminotransferase: MAP4_1842, MAP4_2554, MAP4_3619, MAP4_4336.
(8) L-Histidinol phosphate => L-Histidinol. L-Histidinol phosphate + H2O <=> L-Histidinol + Orthophosphate (R03013, EC 3.1.3.15). Catalysed by histidinol-phosphatase: MAP4_0602.
(9) L-Histidinol => L-Histidinal. L-Histidinol + NAD+ <=> L-Histidinal + NADH + H+ (R03012, EC 1.1.1.23). Catalysed by histidinol dehydrogenase: MAP4_2555.
(10) L-Histidinal => L-Histidine. L-Histidinal + H2O + NAD+ <=> L-Histidine + NADH + H+ (R01163, EC 1.1.1.23). Catalysed by histidinol dehydrogenase: MAP4_2555.

## Glycolysis, core module involving three-carbon compounds (module M00002, complete in this genome)
(1) Glycerone phosphate <=> D-Glyceraldehyde 3-phosphate. D-Glyceraldehyde 3-phosphate <=> Glycerone phosphate (R01015, EC 5.3.1.1). Catalysed by triosephosphate isomerase (TIM): MAP4_2687.
(2) D-Glyceraldehyde 3-phosphate <=> 3-Phospho-D-glyceroyl phosphate. D-Glyceraldehyde 3-phosphate + Orthophosphate + NAD+ <=> 3-Phospho-D-glyceroyl phosphate + NADH + H+ (R01061, EC 1.2.1.12). Catalysed by glyceraldehyde 3-phosphate dehydrogenase (phosphorylating): MAP4_2689.
(3) 3-Phospho-D-glyceroyl phosphate <=> 3-Phospho-D-glycerate. ATP + 3-Phospho-D-glycerate <=> ADP + 3-Phospho-D-glyceroyl phosphate (R01512, EC 2.7.2.3). Catalysed by phosphoglycerate kinase: MAP4_2688.
(4) 3-Phospho-D-glycerate <=> 2-Phospho-D-glycerate. 2-Phospho-D-glycerate <=> 3-Phospho-D-glycerate (R01518, EC 5.4.2.11). Catalysed by 2,3-bisphosphoglycerate-dependent phosphoglycerate mutase: MAP4_4097.
(5) 2-Phospho-D-glycerate <=> Phosphoenolpyruvate. 2-Phospho-D-glycerate <=> Phosphoenolpyruvate + H2O (R00658, EC 4.2.1.11). Catalysed by enolase 1/2/3: MAP4_0662, MAP4_2869.
(6) Phosphoenolpyruvate => Pyruvate. ATP + Pyruvate <=> ADP + Phosphoenolpyruvate (R00200, EC 2.7.1.40). Catalysed by pyruvate kinase: MAP4_2538.

## Ornithine biosynthesis, glutamate => ornithine (module M00028, complete in this genome)
(1) L-Glutamate => N-Acetyl-L-glutamate. Acetyl-CoA + L-Glutamate <=> CoA + N-Acetyl-L-glutamate (R00259, EC 2.3.1.1). Catalysed by amino-acid N-acetyltransferase: MAP4_0950; glutamate N-acetyltransferase / amino-acid N-acetyltransferase: MAP4_2483; N-acetylglutamate synthase: MAP4_4033.
(2) N-Acetyl-L-glutamate => N-Acetyl-L-glutamate 5-phosphate. ATP + N-Acetyl-L-glutamate <=> ADP + N-Acetyl-L-glutamate 5-phosphate (R02649, EC 2.7.2.8). Catalysed by acetylglutamate kinase: MAP4_2482.
(3) N-Acetyl-L-glutamate 5-phosphate => N-Acetyl-L-glutamate 5-semialdehyde. N-Acetyl-L-glutamate 5-semialdehyde + Orthophosphate + NADP+ <=> N-Acetyl-L-glutamate 5-phosphate + NADPH + H+ (R03443, EC 1.2.1.38). Catalysed by N-acetyl-gamma-glutamyl-phosphate reductase: MAP4_2484.
(4) N-Acetyl-L-glutamate 5-semialdehyde => N-Acetylornithine. N-Acetylornithine + 2-Oxoglutarate <=> N-Acetyl-L-glutamate 5-semialdehyde + L-Glutamate (R02283, EC 2.6.1.11). Catalysed by acetylornithine/N-succinyldiaminopimelate aminotransferase: MAP4_2481.
(5) N-Acetylornithine => L-Ornithine. N-Acetylornithine + L-Glutamate <=> L-Ornithine + N-Acetyl-L-glutamate (R02282, EC 2.3.1.35). Catalysed by glutamate N-acetyltransferase / amino-acid N-acetyltransferase: MAP4_2483.

## Pentose phosphate pathway, non-oxidative phase, fructose-6P => ribose-5P (module M00007, complete in this genome)
(1) D-Fructose 6-phosphate + D-Glyceraldehyde 3-phosphate <=> D-Erythrose 4-phosphate + D-Xylulose 5-phosphate (R01067, EC 2.2.1.1). Catalysed by transketolase: MAP4_2675.
(2) D-Erythrose 4-phosphate + D-Fructose 6-phosphate <=> Sedoheptulose 7-phosphate + D-Glyceraldehyde 3-phosphate. Sedoheptulose 7-phosphate + D-Glyceraldehyde 3-phosphate <=> D-Erythrose 4-phosphate + D-Fructose 6-phosphate (R08575, EC 2.2.1.2). Catalysed by transaldolase: MAP4_2676.
(3) Sedoheptulose 7-phosphate + D-Glyceraldehyde 3-phosphate <=> D-Ribose 5-phosphate + D-Xylulose 5-phosphate (R01641, EC 2.2.1.1). Catalysed by transketolase: MAP4_2675.
(4) D-Xylulose 5-phosphate <=> D-Ribulose 5-phosphate. D-Ribulose 5-phosphate <=> D-Xylulose 5-phosphate (R01529, EC 5.1.3.1). Catalysed by ribulose-phosphate 3-epimerase: MAP4_2718.
(5) D-Ribulose 5-phosphate <=> D-Ribose 5-phosphate. D-Ribose 5-phosphate <=> D-Ribulose 5-phosphate (R01056, EC 5.3.1.6). Catalysed by ribose 5-phosphate isomerase B: MAP4_1539.

## Serine biosynthesis, glycerate-3P => serine (module M00020, complete in this genome)
(1) 3-Phospho-D-glycerate <=> 3-Phosphonooxypyruvate. 3-Phospho-D-glycerate + NAD+ <=> 3-Phosphonooxypyruvate + NADH + H+ (R01513, EC 1.1.1.95). Catalysed by D-3-phosphoglycerate dehydrogenase / 2-oxoglutarate reductase: MAP4_0767, MAP4_4319.
(2) 3-Phosphonooxypyruvate <=> O-Phospho-L-serine. O-Phospho-L-serine + 2-Oxoglutarate <=> 3-Phosphonooxypyruvate + L-Glutamate (R04173, EC 2.6.1.52). Catalysed by phosphoserine aminotransferase: MAP4_3037.
(3) O-Phospho-L-serine => L-Serine. O-Phospho-L-serine + H2O <=> L-Serine + Orthophosphate (R00582, EC 3.1.3.3). Catalysed by phosphoserine phosphatase: MAP4_0708.

## Citrate cycle, first carbon oxidation, oxaloacetate => 2-oxoglutarate (module M00010, complete in this genome)
(1) Oxaloacetate + Acetyl-CoA => Citrate. Citrate + CoA <=> Acetyl-CoA + H2O + Oxaloacetate (R00351, EC 2.3.3.1, 2.3.3.5). Catalysed by citrate synthase: MAP4_3031, MAP4_3033, MAP4_3576.
(2) Citrate => Isocitrate. Citrate <=> cis-Aconitate + H2O (R01325, EC 4.2.1.3). Catalysed by aconitate hydratase: MAP4_2652. Then: Isocitrate <=> cis-Aconitate + H2O (R01900, EC 4.2.1.3). Catalysed by aconitate hydratase: MAP4_2652. Alternatively: Citrate <=> Isocitrate (R01324, EC 4.2.1.3). Catalysed by aconitate hydratase: MAP4_2652.
(3) Isocitrate => 2-Oxoglutarate. Isocitrate + NADP+ <=> Oxalosuccinate + NADPH + H+ (R01899, EC 1.1.1.42). Catalysed by isocitrate dehydrogenase: MAP4_0322, MAP4_0323. Then: Oxalosuccinate <=> 2-Oxoglutarate + CO2 (R00268, EC 1.1.1.42). Catalysed by isocitrate dehydrogenase: MAP4_0322, MAP4_0323. Alternatively: Isocitrate + NADP+ <=> 2-Oxoglutarate + CO2 + NADPH + H+ (R00267, EC 1.1.1.42). Catalysed by isocitrate dehydrogenase: MAP4_0322, MAP4_0323.

## Proline biosynthesis, glutamate => proline (module M00015, complete in this genome)
(1) L-Glutamate => L-Glutamyl 5-phosphate. ATP + L-Glutamate <=> ADP + L-Glutamyl 5-phosphate (R00239, EC 2.7.2.11). Catalysed by glutamate 5-kinase: MAP4_1561.
(2) L-Glutamyl 5-phosphate => L-Glutamate 5-semialdehyde. L-Glutamate 5-semialdehyde + Orthophosphate + NADP+ <=> L-Glutamyl 5-phosphate + NADPH + H+ (R03313, EC 1.2.1.41). Catalysed by glutamate-5-semialdehyde dehydrogenase: MAP4_1577.
(3) L-Glutamate 5-semialdehyde => (S)-1-Pyrroline-5-carboxylate. L-Glutamate 5-semialdehyde <=> (S)-1-Pyrroline-5-carboxylate + H2O (R03314). Non-enzymatic.
(4) (S)-1-Pyrroline-5-carboxylate => L-Proline. L-Proline + NADP+ <=> (S)-1-Pyrroline-5-carboxylate + NADPH + H+ (R01251, EC 1.5.1.2). Catalysed by pyrroline-5-carboxylate reductase: MAP4_4107.

## Arginine biosynthesis, ornithine => arginine (module M00844, complete in this genome)
(1) Carbamoyl phosphate + L-Ornithine => L-Citrulline. Carbamoyl phosphate + L-Ornithine <=> Orthophosphate + L-Citrulline (R01398, EC 2.1.3.3). Catalysed by ornithine carbamoyltransferase: MAP4_2480.
(2) L-Citrulline + L-Aspartate => N-(L-Arginino)succinate. ATP + L-Citrulline + L-Aspartate <=> AMP + Diphosphate + N-(L-Arginino)succinate (R01954, EC 6.3.4.5). Catalysed by argininosuccinate synthase: MAP4_2478.
(3) N-(L-Arginino)succinate => L-Arginine + Fumarate. N-(L-Arginino)succinate <=> Fumarate + L-Arginine (R01086, EC 4.3.2.1). Catalysed by argininosuccinate lyase: MAP4_2477.

## Cysteine biosynthesis, serine => cysteine (module M00021, complete in this genome)
(1) L-Serine => O-Acetyl-L-serine. L-Serine + Acetyl-CoA <=> O-Acetyl-L-serine + CoA (R00586, EC 2.3.1.30). Catalysed by serine O-acetyltransferase: MAP4_1698.
(2) O-Acetyl-L-serine + Hydrogen sulfide => L-Cysteine. O-Acetyl-L-serine + Hydrogen sulfide <=> L-Cysteine + Acetate (R00897, EC 2.5.1.47). Catalysed by cysteine synthase: MAP4_1699, MAP4_3480.

## Cysteine biosynthesis, homocysteine + serine => cysteine (module M00338, complete in this genome)
(1) L-Serine + L-Homocysteine => L-Cystathionine. L-Serine + L-Homocysteine <=> L-Cystathionine + H2O (R01290, EC 4.2.1.22). Catalysed by cystathionine beta-synthase: MAP4_2833.
(2) L-Cystathionine => L-Cysteine. L-Cystathionine + H2O <=> L-Cysteine + Ammonia + 2-Oxobutanoate (R01001, EC 4.4.1.1). Catalysed by cystathionine gamma-lyase: MAP4_0747.

## Shikimate pathway, phosphoenolpyruvate + erythrose-4P => chorismate (module M00022, partly present)
(1) Phosphoenolpyruvate + D-Erythrose 4-phosphate => 2-Dehydro-3-deoxy-D-arabino-heptonate 7-phosphate. Phosphoenolpyruvate + D-Erythrose 4-phosphate + H2O <=> 2-Dehydro-3-deoxy-D-arabino-heptonate 7-phosphate + Orthophosphate (R01826, EC 2.5.1.54). Catalysed by 3-deoxy-7-phosphoheptulonate synthase: MAP4_1912.
(2) 2-Dehydro-3-deoxy-D-arabino-heptonate 7-phosphate => 3-Dehydroquinate. 2-Dehydro-3-deoxy-D-arabino-heptonate 7-phosphate <=> 3-Dehydroquinate + Orthophosphate (R03083, EC 4.2.3.4). Catalysed by 3-dehydroquinate synthase: MAP4_2761.
(3) 3-Dehydroquinate => 3-Dehydroshikimate. 3-Dehydroquinate <=> 3-Dehydroshikimate + H2O (R03084, EC 4.2.1.10). Catalysed by 3-dehydroquinate dehydratase II: MAP4_2760.
(4) 3-Dehydroshikimate => Shikimate. Reaction R02413.
(5) Shikimate => Shikimate 3-phosphate. ATP + Shikimate <=> ADP + Shikimate 3-phosphate (R02412, EC 2.7.1.71). Catalysed by shikimate kinase: MAP4_2762.
(6) Shikimate 3-phosphate => 5-O-(1-Carboxyvinyl)-3-phosphoshikimate. Phosphoenolpyruvate + Shikimate 3-phosphate <=> Orthophosphate + 5-O-(1-Carboxyvinyl)-3-phosphoshikimate (R03460, EC 2.5.1.19). Catalysed by 3-phosphoshikimate 1-carboxyvinyltransferase: MAP4_0450.
(7) 5-O-(1-Carboxyvinyl)-3-phosphoshikimate => Chorismate. 5-O-(1-Carboxyvinyl)-3-phosphoshikimate <=> Chorismate + Orthophosphate (R01714, EC 4.2.3.5). Catalysed by chorismate synthase: MAP4_2763.

## Tryptophan biosynthesis, chorismate => tryptophan (module M00023, partly present)
(1) Chorismate => Anthranilate. Chorismate + Ammonia <=> Anthranilate + Pyruvate + H2O (R00985, EC 4.1.3.27). Catalysed by anthranilate synthase component I: MAP4_2545. Alternatively: Chorismate + L-Glutamine <=> Anthranilate + Pyruvate + L-Glutamate (R00986, EC 4.1.3.27). Catalysed by anthranilate synthase component I: MAP4_2545.
(2) Anthranilate => N-(5-Phospho-D-ribosyl)anthranilate. N-(5-Phospho-D-ribosyl)anthranilate + Diphosphate <=> Anthranilate + 5-Phospho-alpha-D-ribose 1-diphosphate (R01073, EC 2.4.2.18). Catalysed by anthranilate phosphoribosyltransferase: MAP4_1897.
(3) N-(5-Phospho-D-ribosyl)anthranilate <=> 1-(2-Carboxyphenylamino)-1-deoxy-D-ribulose 5-phosphate (R03509, EC 5.3.1.24). Catalysed by phosphoribosyl isomerase A: MAP4_2551.
(4) 1-(2-Carboxyphenylamino)-1-deoxy-D-ribulose 5-phosphate => Indoleglycerol phosphate. 1-(2-Carboxyphenylamino)-1-deoxy-D-ribulose 5-phosphate <=> Indoleglycerol phosphate + CO2 + H2O (R03508, EC 4.1.1.48). Catalysed by indole-3-glycerol phosphate synthase: MAP4_2543.
(5) Indoleglycerol phosphate => L-Tryptophan. L-Serine + Indoleglycerol phosphate <=> L-Tryptophan + D-Glyceraldehyde 3-phosphate + H2O (R02722, EC 4.2.1.20). Catalysed by tryptophan synthase alpha chain: MAP4_2541; tryptophan synthase beta chain: MAP4_2542.

## Phenylalanine biosynthesis, chorismate => phenylpyruvate => phenylalanine (module M00024, partly present)
(1) Chorismate <=> Prephenate (R01715, EC 5.4.99.5). Catalysed by chorismate mutase: MAP4_2231, MAP4_2968.
(2) Prephenate => Phenylpyruvate. Prephenate <=> Phenylpyruvate + H2O + CO2 (R01373, EC 4.2.1.51). Catalysed by prephenate dehydratase: MAP4_3680.
(3) Phenylpyruvate => L-Phenylalanine. L-Phenylalanine + 2-Oxoglutarate <=> Phenylpyruvate + L-Glutamate (R00694, EC 2.6.1.9). Catalysed by histidinol-phosphate aminotransferase: MAP4_1842, MAP4_2554, MAP4_3619, MAP4_4336.

## Tyrosine biosynthesis, chorismate => HPP => tyrosine (module M00025, partly present)
(1) Chorismate => Prephenate. Reaction R01715 (MAP4_2231, MAP4_2968), as in step 1 of module M00024.
(2) Prephenate => 3-(4-Hydroxyphenyl)pyruvate. Prephenate + NAD+ <=> 3-(4-Hydroxyphenyl)pyruvate + CO2 + NADH + H+ (R01728, EC 1.3.1.12). Catalysed by prephenate dehydrogenase: MAP4_3594.
(3) 3-(4-Hydroxyphenyl)pyruvate => L-Tyrosine. L-Tyrosine + 2-Oxoglutarate <=> 3-(4-Hydroxyphenyl)pyruvate + L-Glutamate (R00734, EC 2.6.1.9). Catalysed by histidinol-phosphate aminotransferase: MAP4_1842, MAP4_2554, MAP4_3619, MAP4_4336.

## Isoleucine biosynthesis, pyruvate => 2-oxobutanoate (module M00535, partly present)
(1) Pyruvate => (R)-2-Methylmalate. Reaction R07399.
(2) (R)-2-Methylmalate => 2-Methylmaleate. (R)-2-Methylmalate <=> 2-Methylmaleate + H2O (R03896, EC 4.2.1.35). Catalysed by 3-isopropylmalate/(R)-2-methylmalate dehydratase large subunit: MAP4_0774, MAP4_1569; 3-isopropylmalate/(R)-2-methylmalate dehydratase small subunit: MAP4_0775, MAP4_1568.
(3) 2-Methylmaleate => D-erythro-3-Methylmalate. 2-Methylmaleate + H2O <=> D-erythro-3-Methylmalate (R03898, EC 4.2.1.35). Catalysed by 3-isopropylmalate/(R)-2-methylmalate dehydratase large subunit: MAP4_0774, MAP4_1569; 3-isopropylmalate/(R)-2-methylmalate dehydratase small subunit: MAP4_0775, MAP4_1568.
(4) D-erythro-3-Methylmalate => 2-Oxobutanoate. 2-Oxobutanoate + CO2 + NADH + H+ <=> D-erythro-3-Methylmalate + NAD+ (R00994, EC 1.1.1.85). Catalysed by 3-isopropylmalate dehydrogenase: MAP4_0768.

## Further reactions
- L-Threonine => 2-Oxobutanoate. L-Threonine <=> 2-Oxobutanoate + Ammonia (R00996, EC 4.3.1.19). Catalysed by threonine dehydratase: MAP4_2587.
- L-Methionine => S-Adenosyl-L-methionine. Orthophosphate + Diphosphate + S-Adenosyl-L-methionine <=> ATP + L-Methionine + H2O (R00177, EC 2.5.1.6). Catalysed by S-adenosylmethionine synthetase: MAP4_2727.
- O-Phospho-L-homoserine => L-Threonine. O-Phospho-L-homoserine + H2O <=> L-Threonine + Orthophosphate (R01466, EC 4.2.3.1). Catalysed by threonine synthase: MAP4_1356.
- D-Fructose 6-phosphate <=> D-Fructose 1,6-bisphosphate. ATP + D-Fructose 6-phosphate <=> ADP + D-Fructose 1,6-bisphosphate (R00756, EC 2.7.1.11). Catalysed by ATP-dependent phosphofructokinase / diphosphate-dependent phosphofructokinase: MAP4_0756.
- D-Fructose 1,6-bisphosphate <=> D-Glyceraldehyde 3-phosphate. D-Fructose 1,6-bisphosphate <=> Glycerone phosphate + D-Glyceraldehyde 3-phosphate (R01068, EC 4.1.2.13). Catalysed by fructose-bisphosphate aldolase, class I: MAP4_4434.
- L-Arogenate => L-Phenylalanine. L-Arogenate <=> L-Phenylalanine + H2O + CO2 (R00691, EC 4.2.1.51). Catalysed by prephenate dehydratase: MAP4_3680.
- D-Ribose 5-phosphate => 5-Phospho-alpha-D-ribose 1-diphosphate. ATP + D-Ribose 5-phosphate <=> AMP + 5-Phospho-alpha-D-ribose 1-diphosphate (R01049, EC 2.7.6.1). Catalysed by ribose-phosphate pyrophosphokinase: MAP4_2876.
- Pyruvate => Oxaloacetate. ATP + Pyruvate + HCO3- <=> ADP + Orthophosphate + Oxaloacetate (R00344, EC 6.4.1.1). Catalysed by pyruvate carboxylase: MAP4_3577.
- 3-Methyl-2-oxobutanoic acid => alpha-Isopropylmalate. alpha-Isopropylmalate + CoA <=> Acetyl-CoA + 3-Methyl-2-oxobutanoic acid + H2O (R01213, EC 2.3.3.13). Catalysed by 2-isopropylmalate synthase: MAP4_3558.
- alpha-Isopropylmalate => (2R,3S)-3-Isopropylmalate. (2R,3S)-3-Isopropylmalate <=> alpha-Isopropylmalate (R10170, EC 4.2.1.33). Catalysed by 3-isopropylmalate/(R)-2-methylmalate dehydratase large subunit: MAP4_0774, MAP4_1569; 3-isopropylmalate/(R)-2-methylmalate dehydratase small subunit: MAP4_0775, MAP4_1568.
- (2R,3S)-3-Isopropylmalate => 4-Methyl-2-oxopentanoate. (2R,3S)-3-Isopropylmalate + NAD+ <=> 4-Methyl-2-oxopentanoate + CO2 + NADH + H+ (R10052, EC 1.1.1.85). Catalysed by 3-isopropylmalate dehydrogenase: MAP4_0768.
- L-Aspartate => L-Asparagine. ATP + L-Aspartate + L-Glutamine + H2O <=> AMP + Diphosphate + L-Asparagine + L-Glutamate (R00578, EC 6.3.5.4). Catalysed by asparagine synthase (glutamine-hydrolysing): MAP4_1887, MAP4_2424.
- L-Glutamate => L-Glutamine. ATP + L-Glutamate + Ammonia <=> ADP + Orthophosphate + L-Glutamine (R00253, EC 6.3.1.2). Catalysed by glutamine synthetase: MAP4_0874, MAP4_1860, MAP4_1865, MAP4_2240.
- L-Glutamine => L-Glutamate. 2 L-Glutamate + NADP+ <=> L-Glutamine + 2-Oxoglutarate + NADPH + H+ (R00114, EC 1.4.1.13). Catalysed by glutamate synthase (NADPH) large chain: MAP4_3702; glutamate synthase (NADPH) small chain: MAP4_3701.
- Glycine <=> L-Serine. 5,10-Methylenetetrahydrofolate + Glycine + H2O <=> Tetrahydrofolate + L-Serine (R00945, EC 2.1.2.1). Catalysed by glycine hydroxymethyltransferase: MAP4_1117.
- L-Serine => Pyruvate. L-Serine <=> Pyruvate + Ammonia (R00220, EC 4.3.1.19). Catalysed by threonine dehydratase: MAP4_2587.
- 2-Oxoglutarate <=> L-Glutamate. L-Alanine + 2-Oxoglutarate <=> Pyruvate + L-Glutamate (R00258, EC 2.6.1.2). Catalysed by alanine-synthesizing transaminase: MAP4_3943.
- (S)-1-Pyrroline-5-carboxylate => L-Proline. L-Proline + NAD+ <=> (S)-1-Pyrroline-5-carboxylate + NADH + H+ (R01248, EC 1.5.1.2). Catalysed by pyrroline-5-carboxylate reductase: MAP4_4107.
- O-Phospho-L-serine => L-Cysteine. O-Phospho-L-serine + Hydrogen sulfide <=> L-Cysteine + Orthophosphate (R07274, EC 2.5.1.47). Catalysed by cysteine synthase: MAP4_1699, MAP4_3480.
- L-Histidinol => L-Histidine. L-Histidinol + 2 NAD+ + H2O <=> L-Histidine + 2 NADH + 2 H+ (R01158, EC 1.1.1.23). Catalysed by histidinol dehydrogenase: MAP4_2555.
- L-Leucine <=> 4-Methyl-2-oxopentanoate. L-Leucine + 2-Oxoglutarate <=> 4-Methyl-2-oxopentanoate + L-Glutamate (R01090, EC 2.6.1.42). Catalysed by branched-chain amino acid aminotransferase: MAP4_1878.

## Modules complete in this genome
- Valine/isoleucine biosynthesis, pyruvate => valine / 2-oxobutanoate => isoleucine (M00019)
- Serine biosynthesis, glycerate-3P => serine (M00020)
- Cysteine biosynthesis, serine => cysteine (M00021)
- Histidine biosynthesis, PRPP => histidine (M00026)
- Ornithine biosynthesis, glutamate => ornithine (M00028)
- Cysteine biosynthesis, homocysteine + serine => cysteine (M00338)
- Citrate cycle, first carbon oxidation, oxaloacetate => 2-oxoglutarate (M00010)
- Glycolysis, core module involving three-carbon compounds (M00002)
- PRPP biosynthesis, ribose-5P => PRPP (M00005)
- Pentose phosphate pathway, non-oxidative phase, fructose-6P => ribose-5P (M00007)
- Proline biosynthesis, glutamate => proline (M00015)
- Lysine biosynthesis, succinyl-DAP pathway, aspartate => lysine (M00016)
- Methionine biosynthesis, aspartate => homoserine => methionine (M00017)
- Threonine biosynthesis, aspartate => homoserine => threonine (M00018)
- Isoleucine biosynthesis, threonine => 2-oxobutanoate => isoleucine (M00570)
- Leucine biosynthesis, 2-oxoisovalerate => 2-oxoisocaproate (M00432)
- Arginine biosynthesis, ornithine => arginine (M00844)
